Triacylglycerol metabolism TG(10:0/10:0/29:0) (PW007759)

Organism: Saccharomyces cerevisiae S288C
Source: YMDB

Reactions of these enzymes among the pathway's metabolites:
1. DG(10:0/10:0/0:0) + Cytidine triphosphate => PA(10:0/10:0) + hydron + CDP; enzyme: CTP-dependent diacylglycerol kinase 1 (DGK1)
2. PA(10:0/10:0) + water => DG(10:0/10:0/0:0) + phosphate; enzyme: Phosphatidic acid phosphohydrolase 1 (PAH1)
3. DG(10:0/10:0/0:0) + water => hydron + Palmitic acid + MG(29:0/0:0/0:0); enzyme: Lipase 3 (TGL3)
4. MG(29:0/0:0/0:0) + water => Palmitic acid + hydron + Glycerol; enzyme: Monoglyceride lipase (YJU3)

Proteins:
Diacylglycerol O-acyltransferase 1 (DGA1, YOR245C, Q08650); Probable 1-acyl-sn-glycerol-3-phosphate acyltransferase (SLC1, YDL052C, P33333); Glycerol-3-phosphate O-acyltransferase 1 (GPT1, YBL011W, P32784); Glycerol-3-phosphate O-acyltransferase 2 (GPT2, YKR067W, P36148); Lysophospholipid acyltransferase (ALE1, YOR175C, Q08548); CTP-dependent diacylglycerol kinase 1 (DGK1, YOR311C, Q12382); Sterol esterase TGL1 (TGL1, YKL140W, P34163); Lipase 2 (TGL2, YDR058C, P54857); Lipase 3 (TGL3, YMR313C, P40308); Lipase 5 (TGL5, YOR081C, Q12043); Lipase 4 (TGL4, YKR089C, P36165); Monoglyceride lipase (YJU3, YKL094W, P28321); Phosphatidic acid phosphohydrolase 1 (PAH1, YMR165C, P32567); Lysophosphatidic acid:oleoyl-CoA acyltransferase 1 (LOA1, YPR139C, Q06508)

Metabolites:
Coenzyme A; CDP; Palmitic acid; Glycerol 3-phosphate; Cytidine triphosphate; Glycerol; cerotic acid; hydron; water; phosphate; PA(16:0/16:1(9Z)); DG(10:0/10:0/0:0); LPA(10:0/0:0); MG(29:0/0:0/0:0); PA(10:0/10:0); TG(10:0/10:0/29:0)